Drug metabolism - cytochrome P450 in Gardnerella vaginalis JCP8070
Subsystem of 1261065.4 (emmamglass/Gardnerella_Pangenome), a genome-scale metabolic model of Gardnerella vaginalis JCP8070. It holds 4 reactions and 2 genes.
The model file names no subsystems; reactions are grouped by the subsystem or pathway that their identifiers have in BiGG, VMH, KEGG or MetaCyc, so a group may be only a fragment of its pathway.
Gene identifiers with a prefix, such as gvg:HMPREF0421_20841, appear to be sequence matches in KEGG and can belong to other species.

- 2-Phenyl-1,3-propanediol monocarbamate + NAD ⇌ 3-Carbamoyl-2-phenylpropionaldehyde + NADH + H+ in the cytosol. 2-phenyl-1,3-propanediol monocarbamate:NAD+ oxidoreductase (EC 1.1.1.1), encoded by gvg:HMPREF0421_20841.
- 4-Hydroxy-5-phenyltetrahydro-1,3-oxazin-2-one + NAD → 5-Phenyl-1,3-oxazinane-2,4-dione + NADH + H+ in the cytosol. 4-hydroxy-5-phenyltetrahydro-1,3-oxazin-2-one:NAD+ oxidoreductase (EC 1.1.1.1), encoded by gvg:HMPREF0421_20841.
- Aldophosphamide + NADH + H+ ⇌ Alcophosphamide + NAD in the cytosol. alcophosphamide:NAD+ oxidoreductase (EC 1.1.1.1), encoded by gvg:HMPREF0421_20841.
- GSH + Aldophosphamide ⇌ 4-Glutathionyl cyclophosphamide + H2O in the cytosol. 4-Glutathionyl Cyclophosphamide Hydrolase (EC 2.5.1.18), encoded by abs:AZOBR_p1130155.

Genes: gvg:HMPREF0421_20841, abs:AZOBR_p1130155